Riboflavin metabolism in Homo sapiens
Subsystem of blankName (saracardoso/Metabolic_Models), a genome-scale metabolic model of Homo sapiens. It holds 6 reactions and 13 genes.

1. MAR06509, EC 3.6.1.9, 3.6.1.18
   FAD + H2O => AMP + FMN + 2 H+  (cytosol)
   Genes: ENPP3 or ENPP1
   Evidence: PMID 11579996, 11946484, 1315502, 5636362, 8881717, 9211338 Closed in the default model.

2. MAR06507, EC 3.1.3.2
   FMN + H2O => Pi + riboflavin  (cytosol)
   Genes: ACP3 or ACP5 or ACP4 or ACP1 or PXYLP1 or ACP6 or ACP7
   Evidence: PMID 12623014, 14630025 Closed in the default model.

3. MAR06506, EC 2.7.1.26
   ATP + riboflavin => ADP + FMN + H+  (cytosol)
   Genes: RFK
   Evidence: PMID 12623014, 14630025 Closed in the default model.

4. MAR06508, EC 2.7.7.2
   ATP + FMN + H+ => FAD + PPi  (cytosol)
   Genes: FLAD1 or LENEP
   Evidence: PMID 16643857, 2157358, 6298797 Closed in the default model.

5. MAR06510, EC 1.5.1.38
   FAD + H+ + NADH => FADH2 + NAD+  (cytosol)
   Evidence: PMID 10620517 Closed in the default model.

6. MAR06511, EC 1.5.1.30
   FAD + H+ + NADPH => FADH2 + NADP+  (cytosol)
   Genes: BLVRB
   Evidence: PMID 10620517